One subsystem of KBase model GCF_000016085.1, a genome-scale metabolic model of Chlorobium phaeovibrioides DSM 265: 10 reactions and 9 genes.
The model file names no subsystems; reactions are grouped by the subsystem or pathway that their identifiers have in BiGG, VMH, KEGG or MetaCyc, so a group may be only a fragment of its pathway.

- 2-Oxoglutarate + L-histidinol-phosphate ⇌ L-Glutamate + imidazole acetol-phosphate in the cytosol. 5-Amino-2-oxopentanoate:2-oxoglutarate aminotransferase (EC 2.6.1.9), encoded by CVIB_RS03885.
- ATP + PRPP → PPi + H+ + Phosphoribosyl-ATP in the cytosol. 1-(5-phospho-D-ribosyl)-ATP:diphosphate phospho-alpha-D-ribosyl-transferase (EC 2.4.2.17), encoded by CVIB_RS01595.
- H2O + Phosphoribosyl-ATP → PPi + 2 H+ + Phosphoribosyl-AMP in the cytosol. Phosphoribosyl-ATP pyrophosphohydrolase (EC 3.6.1.31), encoded by CVIB_RS07635.
- H2O + Phosphoribosyl-AMP ⇌ phosphoribosylformiminoaicar-phosphate in the cytosol. 1-(5-phospho-D-ribosyl)-AMP 1,6-hydrolase (EC 3.5.4.19), encoded by CVIB_RS07635.
- H+ + phosphoribosylformiminoaicar-phosphate ⇌ phosphoribulosylformimino-AICAR-phosphate in the cytosol. N-(5'-Phospho-D-ribosylformimino)-5-amino-1- (5''-phospho-D-ribosyl)-4-imidazolecarboxamide ketol-isomerase (EC 5.3.1.16), encoded by CVIB_RS07605.
- L-Glutamine + phosphoribulosylformimino-AICAR-phosphate → L-Glutamate + 2 H+ + D-erythro-imidazol-glycerol-phosphate + AICAR in the cytosol. Imidazole-glycerol-3-phosphate synthase (EC 2.4.2.-, 4.1.3.-, 4.3.2.10), encoded by CVIB_RS06920 and CVIB_RS07610.
- D-erythro-imidazol-glycerol-phosphate → H2O + imidazole acetol-phosphate in the cytosol. D-erythro-1-(Imidazol-4-yl)glycerol 3-phosphate hydro-lyase (EC 4.2.1.19), encoded by CVIB_RS05735.
- H2O + L-histidinol-phosphate → Phosphate + L-Histidinol in the cytosol. L-Histidinol-phosphate phosphohydrolase (EC 3.1.3.15), encoded by CVIB_RS06460.
- NAD + L-Histidinol ⇌ NADH + H+ + L-Histidinal in the cytosol. L-Histidinol:NAD+ oxidoreductase (EC 1.1.1.23), encoded by CVIB_RS03060.
- H2O + NAD + L-Histidinal → NADH + 2 H+ + L-Histidine in the cytosol. L-Histidinal:NAD+ oxidoreductase (EC 1.1.1.23), encoded by CVIB_RS03060.

Subsystem: Histidine metabolism